One subsystem of GCA_001314995.1 (dienerlab/2026_strain_course), a genome-scale metabolic model of an organism or community that the file does not name: 20 reactions and 4 genes.

reaction | equation | compartment | EC | gene rule | PMID
Adenosine aminohydrolase | H+ + H2O + Adenosine => NH3 + Inosine | cytosol | 3.5.4.4 | CP012938_1_4565 | -
inosine:phosphate alpha-D-ribosyltransferase | Phosphate + Inosine <=> Ribose 1-phosphate + HYXN | cytosol | 2.4.2.1 | CP012938_1_2407 or CP012938_1_4565 | -
IMP:diphosphate phospho-D-ribosyltransferase | PRPP + HYXN => H+ + PPi + IMP | cytosol | 2.4.2.8 | - | -
Deoxyinosine:orthophosphate ribosyltransferase | Phosphate + Deoxyinosine <=> HYXN + deoxyribose-1-phosphate | cytosol | 2.4.2.1 | CP012938_1_2407 or CP012938_1_4565 | -
Deoxyguanosine:orthophosphate ribosyltransferase | Phosphate + Deoxyguanosine <=> Guanine + deoxyribose-1-phosphate | cytosol | 2.4.2.1 | CP012938_1_2407 or CP012938_1_4565 | -
GMP:diphosphate 5-phospho-alpha-D-ribosyltransferase | PRPP + Guanine => H+ + PPi + GMP | cytosol | 2.4.2.22 | CP012938_1_3297 | -
guanosine:phosphate alpha-D-ribosyltransferase | Phosphate + Guanosine <=> Ribose 1-phosphate + Guanine | cytosol | 2.4.2.1 | CP012938_1_2407 or CP012938_1_4565 | -
Adenosine:phosphate alpha-D-ribosyltransferase | Phosphate + Adenosine <=> Adenine + Ribose 1-phosphate | cytosol | 2.4.2.1 | CP012938_1_2407 or CP012938_1_4565 | -
AMP:diphosphate phospho-D-ribosyltransferase | PRPP + Adenine => H+ + AMP + PPi | cytosol | 2.4.2.7 | CP012938_1_3297 | -
Deoxyadenosine:orthophosphate ribosyltransferase | Phosphate + Deoxyadenosine <=> Adenine + deoxyribose-1-phosphate | cytosol | 2.4.2.1 | CP012938_1_2407 or CP012938_1_4565 | -
deoxyuridine:orthophosphate 2-deoxy-D-ribosyltransferase | Phosphate + Deoxyuridine <=> Uracil + deoxyribose-1-phosphate | cytosol | 2.4.2.1 | CP012938_1_2407 or CP012938_1_4565 | -
purine-nucleoside:phosphate ribosyltransferase | Phosphate + Nebularine <=> Ribose 1-phosphate + Purine | cytosol | 2.4.2.1 | CP012938_1_2407 or CP012938_1_4565 | -
N-Ribosylnicotinamide:orthophosphate ribosyltransferase | Phosphate + N-Ribosylnicotinamide => H+ + Ribose 1-phosphate + Nicotinamide | cytosol | 2.4.2.1 | CP012938_1_2407 or CP012938_1_4565 | -
Nicotinate D-ribonucleoside:orthophosphate ribosyltransferase | Phosphate + Nicotinate D-ribonucleoside => H+ + Ribose 1-phosphate + Niacin | cytosol | 2.4.2.1 | CP012938_1_2407 or CP012938_1_4565 | -
Xanthosine:orthophosphate ribosyltransferase | Phosphate + Xanthosine => Ribose 1-phosphate + XAN | cytosol | 2.4.2.1 | CP012938_1_2407 or CP012938_1_4565 | -
XMP:pyrophosphate phosphoribosyltransferase | PRPP + XAN => H+ + PPi + XMP | cytosol | 2.4.2.22 | CP012938_1_275 | -
Deoxyadenosine aminohydrolase | H+ + H2O + Deoxyadenosine => NH3 + Deoxyinosine | cytosol | 3.5.4.4 | CP012938_1_4565 | -
6-thioinosine 5'-monophosphate:diphosphate phospho-D-ribosyltransferase | PRPP + Mercaptopurine <=> PPi + 6-Thioinosine 5'-monophosphate | cytosol | 2.4.2.8 | - | -
6-methylthiopurine 5'-monophosphate ribonucleotide:diphosphate phospho-D-ribosyltransferase | PRPP + 6-Methylmercaptopurine => PPi + 6-Methylthioinosine-5'-monophosphate | cytosol | 2.4.2.8 | - | -
6-thioguanosine monophosphate:diphosphate phospho-D-ribosyltransferase | PRPP + Thioguanine <=> PPi + 6-Thioguanosine monophosphate | cytosol | 2.4.2.8 | - | -

Subsystem: adenine and adenosine salvage III